Tropane, piperidine and pyridine alkaloid biosynthesis in Streptococcus pyogenes serotype M12 (strain MGAS9429)
Subsystem of Path2Models BMID000000140407, a genome-scale metabolic model of Streptococcus pyogenes serotype M12 (strain MGAS9429). It holds 1 reaction and 1 gene.
The model assigns no subsystems; reactions are grouped by the KEGG pathway of their KEGG reaction, so a group may be only a fragment of its pathway. Arrows are two-way because the pipeline did not curate directions.

1. L-Phenylalanine:2-oxoglutarate aminotransferase, EC 2.6.1.1, 2.6.1.24, 2.6.1.42, 2.6.1.5, 2.6.1.57, 2.6.1.58, 2.6.1.60, 2.6.1.7, 2.6.1.9
   2-oxoglutarate + L-phenylalanine ⇌ keto-phenylpyruvate + L-glutamate  (intracellular)
   Genes: MetaCyc_GHLY_583_MONOMER